MegaModel for ASV00082;seqs=402005;samples=650 from 1 members (ModelSEED/MicrobiomeNotebooks): Aminosugar metabolism
Organism: an organism or community that the file does not name
3 reactions and 3 genes.
The model file names no subsystems; reactions are grouped by the subsystem or pathway that their identifiers have in BiGG, VMH, KEGG or MetaCyc, so a group may be only a fragment of its pathway.

1. N-Acetylglucosamine 2-Epimerase (ACGAM2E), EC 5.1.3.8
   N-acetyl-D-glucosamine <=> N-acetyl-D-mannosamine  (cytosol)
   Genes: BN3261_RS07320

2. beta-1,4-N-acetylmannosaminyltransferase (UACMAMAT), EC 2.4.1.187
   UDP-N-acetyl-D-mannosamine + Undecaprenyl diphospho N-acetyl-glucosamine <=> N-Acetyl-beta-D-mannosaminyl-1,4-N-acetyl-D- glucosaminyldiphosphoundecaprenol + H+ + UDP  (cytosol)

3. UDP-N-acetylglucosamine 1-carboxyvinyltransferase (EC 2.5.1.7) (UAGCVT_r)
   Phosphoenolpyruvate + UDP-N-acetyl-alpha-D-glucosamine(2-) <=> UDP-N-acetyl-3-O-(1-carboxyvinyl)-D-glucosamine + phosphate  (cytosol)
   Genes: BN3261_RS15950 or BN3261_RS13390